# Oxidative Phosphorylation (SMP0442705)

Organism: Prevotella brevis ATCC 19188
Category: Metabolite Pathway / Metabolic
Propagated by homology from SMP0000936

## Description
The process of oxidative phosphorylation involves multiple interactions of ubiquinone with succinic acid, resulting in a fumaric acid and ubiquinol. Ubiquinone interacts with succinic acid through a succinate:quinone oxidoreductase resulting in a fumaric acid an ubiquinol. This enzyme has various cofactors, ferroheme b, 2FE-2S, FAD, and 3Fe-4S iron-sulfur cluster. Then 2 ubiquinol interact with oxygen and 4 hydrogen ion through a cytochrome bd-I terminal oxidase resulting in a 4 hydrogen ion transferred into the periplasmic space, 2 water returned into the cytoplasm and 2 ubiquinone, which stay in the inner membrane. The ubiquinone interacts with succinic acid through a succinate:quinone oxidoreductase resulting in a fumaric acid an ubiquinol. Then 2 ubiquinol interacts with oxygen and 4 hydrogen ion through a cytochrome bd-II terminal oxidase resulting in a 4 hydrogen ion transferred into the periplasmic space, 2 water returned into the cytoplasm and 2 ubiquinone, which stay in the inner membrane. The ubiquinone interacts with succinic acid through a succinate:quinone oxidoreductase resulting in a fumaric acid an ubiquinol. The 2 ubiquinol interact with oxygen and 8 hydrogen ion through a cytochrome bo terminal oxidase resulting in a 8 hydrogen ion transferred into the periplasmic space, 2 water returned into the cytoplasm and 2 ubiquinone, which stays in the inner membrane. The ubiquinone then interacts with 5 hydrogen ion through a NADH dependent ubiquinone oxidoreductase I resulting in NAD, hydrogen ion released into the periplasmic space and an ubiquinol. The ubiquinol is then processed reacting with oxygen, and 4 hydrogen through a ion cytochrome bd-I terminal oxidase resulting in 4 hydrogen ions released into the periplasmic space, 2 water molecules into the cytoplasm and 2 ubiquinones. The ubiquinone then interacts with 5 hydrogen ion through a NADH dependent ubiquinone oxidoreductase I resulting in NAD, hydrogen ion released into the periplasmic space and an ubiquinol. The 2 ubiquinol interact with oxygen and 8 hydrogen ion through a cytochrome bo terminal oxidase resulting in a 8 hydrogen ion transferred into the periplasmic space, 2 water returned into the cytoplasm and 2 ubiquinone, which stays in the inner membrane.